AGORA2 Staphylococcus aureus M0075: Reactions with no subsystem
Organism: Staphylococcus aureus M0075
13 reactions and 19 genes.

1. ATP synthase (four protons for one ATP) (ATPS4), EC 3.6.3.14
   ADP [cytosol] + 4 H+ [extracellular space] + phosphate [cytosol] → ATP [cytosol] + H2O [cytosol] + 3 H+ [cytosol]
   Genes: unknown gene and I889_RS10280 and unknown genes and I889_RS10275 and I889_RS10290 and I889_RS10295 and I889_RS10285

2. cytochrome oxidase bd (ubiquinol-8: 2 protons) (CYTBD), EC 1.10.3.14
   2 H+ [cytosol] + 0.5 O2 [cytosol] + Ubiquinol-8 [cytosol] → H2O [cytosol] + 2 H+ [extracellular space] + Ubiquinone-8 [cytosol]
   Genes: 1303780.3.171.peg or 1303780.3.172.peg

3. hydrogenase (ubiquinone-8: 2 protons) (HYD1), EC 1.12.99.6
   Hydrogen [cytosol] + 2 H+ [cytosol] + Ubiquinone-8 [cytosol] → 2 H+ [extracellular space] + Ubiquinol-8 [cytosol]
   Genes: I889_RS04905 and unknown genes

4. NADH dehydrogenase (ubiquinone-8 ) (NADH5), EC 1.6.5.3
   H+ + NADH + Ubiquinone-8 → NAD+ + Ubiquinol-8  (cytosol)
   Genes: (I889_RS04195 or I889_RS04180) or I889_RS15340

5. Nitrate reductase (Ubiquinol-8) (NO3R1), EC 1.7.99.4
   2 H+ [cytosol] + Nitrate [cytosol] + Ubiquinol-8 [cytosol] → H2O [cytosol] + 2 H+ [extracellular space] + Nitrite [cytosol] + Ubiquinone-8 [cytosol]
   Genes: 1303780.3.1525_3.peg or 1303780.3.1526_4.peg or 1303780.3.1527_2.peg or 1303780.3.1528_1.peg

6. Cytochrome oxidase, proton pump (Menaquinol) (CYOmq), EC 1.10.3.12
   4 H+ [cytosol] + Menaquinol 8 [cytosol] + 0.5 O2 [cytosol] → H2O [cytosol] + 4 H+ [extracellular space] + Menaquinone 8 [cytosol]
   Genes: 1303780.3.143_10.peg or 1303780.3.144_9.peg or 1303780.3.145_11.peg or 1303780.3.146_12.peg

7. NADH dehydrogenase (menaquinone-8 & 0 protons) (NADH10), EC 1.6.5.3
   H+ + Menaquinone 8 + NADH → Menaquinol 8 + NAD+  (cytosol)
   Genes: (I889_RS04195 or I889_RS04180) or I889_RS15340

8. cytochrome oxidase bd (menaquinol-8: 2 protons) (CYTBD2), EC 1.10.3.12
   2 H+ [cytosol] + Menaquinol 8 [cytosol] + 0.5 O2 [cytosol] → H2O [cytosol] + 2 H+ [extracellular space] + Menaquinone 8 [cytosol]
   Genes: 1303780.3.171.peg or 1303780.3.172.peg

9. bio1
   0.0079397 10-Formyltetrahydrofolate + 0.0079397 2-Demethylmenaquinone 8 + 0.0079397 5-Methyltetrahydrofolate + 0.0079397 acyl carrier protein + 0.0018061 Peptidoglycan polymer (n subunits) + 0.0079397 Adenosylcobalamin + 0.0018061 Anteisoheptadecanoyllipoteichoic acid (n=24), linked, unsubstituted + 0.0018061 Anteisoheptadecanoyllipoteichoic acid (n=24), linked, N-acetyl-D-glucosamine + 0.0018061 Anteisoheptadecanoyllipoteichoic acid (n=24), linked, D-alanine substituted + 0.0018061 Anteisoheptadecanoyllipoteichoic acid (n=24), linked, glucose substituted + 0.26756 L-alanine + 0.0079397 S-Adenosyl-L-methionine + 0.1934 L-arginine + 0.14833 L-asparagine + 0.14833 L-aspartate + 41.2914 ATP + 0.0079397 calcium(2+) + 0.0079397 Chloride + 0.0085871 cardiolipin (tetraoctadecanoyl, n-C18:0) + 0.0085871 cardiolipin (14-methyl-hexadecanoyl, anteiso-C17) + 0.0085871 cardiolipin (15-methyl-hexadecanoyl, iso-C17) + 0.0079397 CoA + 0.0079397 Co2+ + 0.026124 CTP + 0.0079397 Cu2+ + 0.056954 L-cysteine + 0.018035 dATP + 0.0088429 dCTP + 0.0088429 dGTP + DNA replication + 0.018035 dTTP + 0.0079397 FAD + 0.0079397 Fe2+ + 0.0079397 Fe3+ + 0.261 L-glutamine + 0.261 L-glutamate + 0.40933 Glycine + 0.0018061 glycerol teichoic acid (n=45), linked, unsubstituted + 0.0018061 glycerol teichoic acid (n=45), linked, D-ala substituted + 0.0018061 glycerol teichoic acid (n=45), linked, glucose substituted + 0.0079397 Reduced glutathione + 0.042403 GTP + 41.257 H+ + 0.081948 L-histidine + 0.0018061 Isoheptadecanoyllipoteichoic acid (n=24), linked, unsubstituted + 0.0018061 Isoheptadecanoyllipoteichoic acid (n=24), linked, N-acetyl-D-glucosamine + 0.0018061 Isoheptadecanoyllipoteichoic acid (n=24), linked, D-alanine substituted + 0.0018061 Isoheptadecanoyllipoteichoic acid (n=24), linked, glucose substituted + 0.27043 L-isoleucine + 0.0079397 potassium + 0.34746 L-leucine + 0.3237 L-lysine + 0.1135 L-methionine + 0.0079397 magnesium + 0.0079397 Mn2+ + 0.0079397 Menaquinone 8 + 0.0079397 NAD+ + 0.0079397 NADP+ + 0.0085871 phosphatidylethanolamine (dioctadecanoyl, n-C18:0) + 0.0085871 Phosphatidylethanolamine (14-methyl-hexadecanoyl, anteiso-C17) + 0.0085871 Phosphatidylethanolamine (15-methyl-hexadecanoyl, iso-C17) + 0.0085871 Phosphatidylglycerol (dioctadecanoyl, n-C18:0) + 0.0085871 Phosphatidylglycerol (14-methyl-hexadecanoyl, anteiso-C17) + 0.0085871 Phosphatidylglycerol (15-methyl-hexadecanoyl, iso-C17) + 0.17619 L-phenylalanine + 0.0079397 Protoheme + 0.16103 L-proline + Protein biosynthesis + 0.0079397 Putrescine + 0.0079397 Pyridoxal 5-phosphate + 0.0079397 Ubiquinone-8 + 0.0079397 Riboflavin + RNA transcription + 0.21675 L-serine + 0.0079397 Siroheme + 0.0079397 sulfate + 0.0079397 Spermidine + 0.0018061 Stearoyllipoteichoic acid (n=24), linked, unsubstituted + 0.0018061 Stearoyllipoteichoic acid (n=24), linked, N-acetyl-D-glucosamine + 0.0018061 Stearoyllipoteichoic acid (n=24), linked, D-alanine substituted + 0.0018061 Stearoyllipoteichoic acid (n=24), linked, glucose substituted + 0.0018061 minor teichoic acid (acetylgalactosamine glucose phosphate, n=30) + 0.001806 teichuronic acid (GlcA + GalNac, 45 repeating unit) + 0.0079397 5,6,7,8-Tetrahydrofolate + 0.0079397 Thiamine diphosphate + 0.18684 L-threonine + 0.054496 L-tryptophan + 0.11104 L-tyrosine + 0.0018061 Undecaprenyl diphosphate + 0.001806 UDP-D-glucuronate + 0.028225 UTP + 0.30772 L-valine + 0.0079397 Zinc → 0.0072242 Peptidoglycan polymer (n-1 subunits) + 41.257 ADP + 0.0079397 apoprotein + Produced biomass + 0.0079397 Cobinamide + 0.0079397 5,6-Dimethylbenzimidazole + 45.354 H2O + 41.2491 phosphate + 0.1849 Diphosphate  (cytosol)

10. Nitrate reductase (Menaquinol-8) (NO3R2), EC 1.7.99.4
   2 H+ [cytosol] + Menaquinol 8 [cytosol] + Nitrate [cytosol] → H2O [cytosol] + 2 H+ [extracellular space] + Menaquinone 8 [cytosol] + Nitrite [cytosol]
   Genes: 1303780.3.1525_3.peg or 1303780.3.1526_4.peg or 1303780.3.1527_2.peg or 1303780.3.1528_1.peg

11. Trimethylamine N-oxide reductase (menaquinol 8) (TMAOR1), EC 1.6.6.9
   H+ + Menaquinol 8 + Trimethylamine N-oxide → H2O + Menaquinone 8 + trimethylamine  (cytosol)

12. NADH dehydrogenase (demethylmenaquinone-8 & 0 protons) (NADH9), EC 1.6.5.3
   2-Demethylmenaquinone 8 + H+ + NADH → 2-Demethylmenaquinol 8 + NAD+  (cytosol)
   Genes: (I889_RS04180 or I889_RS04195) or I889_RS15340

13. Trimethylamine N-oxide reductase (demethylmenaquinol 8) (TMAOR2), EC 1.6.6.9
   2-Demethylmenaquinol 8 + H+ + Trimethylamine N-oxide → 2-Demethylmenaquinone 8 + H2O + trimethylamine  (cytosol)

Genes: I889_RS10280, I889_RS10275, I889_RS10290, I889_RS10295, I889_RS10285, 1303780.3.143_10.peg, 1303780.3.144_9.peg, 1303780.3.145_11.peg, 1303780.3.146_12.peg, 1303780.3.171.peg, 1303780.3.172.peg, I889_RS04905, I889_RS04195, I889_RS04180, I889_RS15340, 1303780.3.1525_3.peg, 1303780.3.1526_4.peg, 1303780.3.1527_2.peg, 1303780.3.1528_1.peg